Pathway: Metabolic pathways - Clostridium beijerinckii ATCC 35702 (part 2 of 7)
KEGG pathway cbz01100
Organism: Clostridium beijerinckii ATCC 35702 (Prokaryotes > Bacteria > Clostridia > Clostridium)
Genes are placed on KEGG's reference pathway by orthology. The organism may not use every step.

PreQ1 biosynthesis, GTP => 7-Aminomethyl-7-deazaguanine (module M00988, complete in this genome)
4) 2,5-Diamino-6-(5'-triphosphoryl-3',4'-trihydroxy-2'-oxopentyl)-amino-4-oxopyrimidine <=> 7,8-Dihydroneopterin 3'-triphosphate. 7,8-Dihydroneopterin 3'-triphosphate + H2O <=> 2,5-Diamino-6-(5'-triphosphoryl-3',4'-trihydroxy-2'-oxopentyl)-amino-4-oxopyrimidine (R04639, EC 3.5.4.16). Catalysed by GTP cyclohydrolase IA: folE.
5) 7,8-Dihydroneopterin 3'-triphosphate <=> 6-Carboxy-5,6,7,8-tetrahydropterin. 7,8-Dihydroneopterin 3'-triphosphate + H2O <=> 6-Carboxy-5,6,7,8-tetrahydropterin + Acetaldehyde + Triphosphate (R09959, EC 4.1.2.50). Catalysed by 6-pyruvoyltetrahydropterin/6-carboxytetrahydropterin synthase: Cbs_2538.
6) 6-Carboxy-5,6,7,8-tetrahydropterin <=> 7-Carboxy-7-carbaguanine. 6-Carboxy-5,6,7,8-tetrahydropterin <=> 7-Carboxy-7-carbaguanine + Ammonia (R10002, EC 4.3.99.3). Catalysed by 7-carboxy-7-deazaguanine synthase: Cbs_2539.
7) 7-Carboxy-7-carbaguanine <=> 7-Cyano-7-carbaguanine. 2 ATP + Ammonia + 7-Carboxy-7-carbaguanine <=> 2 AMP + 2 Diphosphate + 7-Cyano-7-carbaguanine (R09978, EC 6.3.4.20). Catalysed by 7-cyano-7-deazaguanine synthase: Cbs_2541.
8) 7-Cyano-7-carbaguanine <=> 7-Aminomethyl-7-carbaguanine. 7-Aminomethyl-7-carbaguanine + 2 NADP+ <=> 7-Cyano-7-carbaguanine + 2 NADPH + 2 H+ (R07605, EC 1.7.1.13). Catalysed by 7-cyano-7-deazaguanine reductase: Cbs_2542.

UDP-MurNAc biosynthesis, Fru-6P => UDP-MurNAc (module M00995, complete in this genome)
1) D-Fructose 6-phosphate <=> D-Glucosamine 6-phosphate. L-Glutamine + D-Fructose 6-phosphate <=> L-Glutamate + D-Glucosamine 6-phosphate (R00768, EC 2.6.1.16). Catalysed by glutamine---fructose-6-phosphate transaminase (isomerizing): Cbs_0246.
2) D-Glucosamine 6-phosphate <=> alpha-D-Glucosamine 1-phosphate. alpha-D-Glucosamine 1-phosphate <=> D-Glucosamine 6-phosphate (R02060, EC 5.4.2.10). Catalysed by phosphoglucosamine mutase: glmM (Cbs_0210).
3) alpha-D-Glucosamine 1-phosphate <=> N-Acetyl-alpha-D-glucosamine 1-phosphate. Acetyl-CoA + alpha-D-Glucosamine 1-phosphate <=> CoA + N-Acetyl-alpha-D-glucosamine 1-phosphate (R05332, EC 2.3.1.157). Catalysed by bifunctional UDP-N-acetylglucosamine pyrophosphorylase / glucosamine-1-phosphate N-acetyltransferase: glmU (Cbs_0081).
4) N-Acetyl-alpha-D-glucosamine 1-phosphate <=> UDP-N-acetyl-alpha-D-glucosamine. UTP + N-Acetyl-alpha-D-glucosamine 1-phosphate <=> Diphosphate + UDP-N-acetyl-alpha-D-glucosamine (R00416, EC 2.7.7.23). Catalysed by bifunctional UDP-N-acetylglucosamine pyrophosphorylase / glucosamine-1-phosphate N-acetyltransferase: glmU.
5) UDP-N-acetyl-alpha-D-glucosamine <=> UDP-N-acetyl-3-(1-carboxyvinyl)-D-glucosamine. Phosphoenolpyruvate + UDP-N-acetyl-alpha-D-glucosamine <=> UDP-N-acetyl-3-(1-carboxyvinyl)-D-glucosamine + Orthophosphate (R00660, EC 2.5.1.7). Catalysed by UDP-N-acetylglucosamine 1-carboxyvinyltransferase: Cbs_0421, Cbs_5062.
6) UDP-N-acetyl-3-(1-carboxyvinyl)-D-glucosamine <=> UDP-N-acetylmuramate. UDP-N-acetylmuramate + NAD+ <=> UDP-N-acetyl-3-(1-carboxyvinyl)-D-glucosamine + NADH + H+ (R03191, EC 1.3.1.98). Catalysed by UDP-N-acetylmuramate dehydrogenase: murB (Cbs_4858). Alternatively: UDP-N-acetylmuramate + NADP+ <=> UDP-N-acetyl-3-(1-carboxyvinyl)-D-glucosamine + NADPH + H+ (R03192, EC 1.3.1.98). Catalysed by UDP-N-acetylmuramate dehydrogenase: murB.

Tryptophan biosynthesis, chorismate => tryptophan (module M00023, complete in this genome)
1) Chorismate <=> Anthranilate. Chorismate + Ammonia <=> Anthranilate + Pyruvate + H2O (R00985, EC 4.1.3.27). Catalysed by anthranilate synthase component I: Cbs_1749; anthranilate synthase component II: Cbs_1750. Alternatively: Chorismate + L-Glutamine <=> Anthranilate + Pyruvate + L-Glutamate (R00986, EC 4.1.3.27). Catalysed by anthranilate synthase component I: Cbs_1749; anthranilate synthase component II: Cbs_1750.
2) Anthranilate <=> N-(5-Phospho-D-ribosyl)anthranilate. N-(5-Phospho-D-ribosyl)anthranilate + Diphosphate <=> Anthranilate + 5-Phospho-alpha-D-ribose 1-diphosphate (R01073, EC 2.4.2.18). Catalysed by anthranilate phosphoribosyltransferase: trpD (Cbs_1751).
3) N-(5-Phospho-D-ribosyl)anthranilate <=> 1-(2-Carboxyphenylamino)-1-deoxy-D-ribulose 5-phosphate (R03509, EC 5.3.1.24). Catalysed by phosphoribosylanthranilate isomerase: Cbs_1753.
4) 1-(2-Carboxyphenylamino)-1-deoxy-D-ribulose 5-phosphate <=> Indoleglycerol phosphate. 1-(2-Carboxyphenylamino)-1-deoxy-D-ribulose 5-phosphate <=> Indoleglycerol phosphate + CO2 + H2O (R03508, EC 4.1.1.48). Catalysed by indole-3-glycerol phosphate synthase: Cbs_1752.
5) Indoleglycerol phosphate <=> L-Tryptophan. L-Serine + Indoleglycerol phosphate <=> L-Tryptophan + D-Glyceraldehyde 3-phosphate + H2O (R02722, EC 4.2.1.20). Catalysed by tryptophan synthase alpha chain: Cbs_1755; tryptophan synthase beta chain: Cbs_1754.

De novo pyrimidine biosynthesis, glutamine (+ PRPP) => UMP (module M00051, complete in this genome)
1) L-Glutamine <=> Carbamoyl phosphate. 2 ATP + L-Glutamine + HCO3- + H2O <=> 2 ADP + Orthophosphate + L-Glutamate + Carbamoyl phosphate (R00575, EC 6.3.5.5). Catalysed by carbamoyl-phosphate synthase large subunit: carB (Cbs_0029); carbamoyl-phosphate synthase small subunit: Cbs_0028.
2) Carbamoyl phosphate <=> N-Carbamoyl-L-aspartate. Carbamoyl phosphate + L-Aspartate <=> Orthophosphate + N-Carbamoyl-L-aspartate (R01397, EC 2.1.3.2). Catalysed by aspartate carbamoyltransferase catalytic subunit: pyrB (Cbs_1000); aspartate carbamoyltransferase regulatory subunit: Cbs_1001.
3) N-Carbamoyl-L-aspartate <=> (S)-Dihydroorotate. (S)-Dihydroorotate + H2O <=> N-Carbamoyl-L-aspartate (R01993, EC 3.5.2.3). Catalysed by dihydroorotase: Cbs_1002.
4) (S)-Dihydroorotate <=> Orotate. (S)-Dihydroorotate + NAD+ <=> Orotate + H+ + NADH (R01869, EC 1.3.1.14). Catalysed by dihydroorotate dehydrogenase electron transfer subunit: Cbs_1004; dihydroorotate dehydrogenase (NAD+) catalytic subunit: Cbs_1005.
5) Orotate + 5-Phospho-alpha-D-ribose 1-diphosphate <=> Orotidine 5'-phosphate. Orotidine 5'-phosphate + Diphosphate <=> Orotate + 5-Phospho-alpha-D-ribose 1-diphosphate (R01870, EC 2.4.2.10). Catalysed by orotate phosphoribosyltransferase: pyrE (Cbs_1006).
6) Orotidine 5'-phosphate <=> UMP. Orotidine 5'-phosphate <=> UMP + CO2 (R00965, EC 4.1.1.23). Catalysed by orotidine-5'-phosphate decarboxylase: pyrF (Cbs_1003).

Pyrimidine deoxyribonucleotide biosynthesis, UDP => dTTP (module M00938, complete in this genome)
1) UDP <=> dUDP. Reaction R02018 (Cbs_0194, nrdF), as in step 7 of module M00053.
2) dUDP <=> dUTP. Reaction R02331 (Cbs_4232), as in step 8 of module M00053.
3) dUTP <=> dUMP. dUTP + H2O <=> dUMP + Diphosphate (R02100, EC 3.6.1.23). Catalysed by dUTP diphosphatase: Cbs_0656.
4) dUMP <=> dTMP. dUMP + 5,10-Methylenetetrahydrofolate <=> Dihydrofolate + dTMP (R02101, EC 2.1.1.45). Catalysed by thymidylate synthase: thyA (Cbs_4952).
5) dTMP <=> dTDP. ATP + dTMP <=> ADP + dTDP (R02094, EC 2.7.4.9). Catalysed by dTMP kinase: Cbs_0113.
6) dTDP <=> dTTP. ATP + dTDP <=> ADP + dTTP (R02093, EC 2.7.4.6). Catalysed by nucleoside-diphosphate kinase: Cbs_4232.

Ornithine biosynthesis, glutamate => ornithine (module M00028, complete in this genome)
1) L-Glutamate <=> N-Acetyl-L-glutamate. Acetyl-CoA + L-Glutamate <=> CoA + N-Acetyl-L-glutamate (R00259, EC 2.3.1.1). Catalysed by glutamate N-acetyltransferase / amino-acid N-acetyltransferase: Cbs_4518; N-acetylglutamate synthase: Cbs_2911.
2) N-Acetyl-L-glutamate <=> N-Acetyl-L-glutamate 5-phosphate. ATP + N-Acetyl-L-glutamate <=> ADP + N-Acetyl-L-glutamate 5-phosphate (R02649, EC 2.7.2.8). Catalysed by acetylglutamate kinase: Cbs_4519.
3) N-Acetyl-L-glutamate 5-phosphate <=> N-Acetyl-L-glutamate 5-semialdehyde. N-Acetyl-L-glutamate 5-semialdehyde + Orthophosphate + NADP+ <=> N-Acetyl-L-glutamate 5-phosphate + NADPH + H+ (R03443, EC 1.2.1.38). Catalysed by N-acetyl-gamma-glutamyl-phosphate reductase: argC (Cbs_4517).
4) N-Acetyl-L-glutamate 5-semialdehyde <=> N-Acetylornithine. N-Acetylornithine + 2-Oxoglutarate <=> N-Acetyl-L-glutamate 5-semialdehyde + L-Glutamate (R02283, EC 2.6.1.11). Catalysed by acetylornithine/N-succinyldiaminopimelate aminotransferase: Cbs_4520.
5) N-Acetylornithine <=> L-Ornithine. N-Acetylornithine + L-Glutamate <=> L-Ornithine + N-Acetyl-L-glutamate (R02282, EC 2.3.1.35). Catalysed by glutamate N-acetyltransferase / amino-acid N-acetyltransferase: Cbs_4518.

Guanine ribonucleotide biosynthesis, IMP => GDP,GTP (module M00050, complete in this genome)
1) IMP <=> Xanthosine 5'-phosphate. IMP + NAD+ + H2O <=> Xanthosine 5'-phosphate + NADH + H+ (R01130, EC 1.1.1.205). Catalysed by IMP dehydrogenase: Cbs_0331, Cbs_2114.
2) Xanthosine 5'-phosphate <=> GMP. ATP + Xanthosine 5'-phosphate + Ammonia <=> AMP + Diphosphate + GMP (R01230, EC 6.3.5.2). Catalysed by GMP synthase (glutamine-hydrolysing): guaA (Cbs_0332). Alternatively: ATP + Xanthosine 5'-phosphate + L-Glutamine + H2O <=> AMP + Diphosphate + GMP + L-Glutamate (R01231, EC 6.3.5.2). Catalysed by GMP synthase (glutamine-hydrolysing): guaA.
3) GMP <=> GDP. ATP + GMP <=> ADP + GDP (R00332, EC 2.7.4.8). Catalysed by guanylate kinase: gmk (Cbs_1141).
4) GDP <=> GTP. ATP + GDP <=> ADP + GTP (R00330, EC 2.7.4.6). Catalysed by nucleoside-diphosphate kinase: Cbs_4232.

Pyrimidine ribonucleotide biosynthesis, UMP => UDP/UTP,CDP/CTP (module M00052, complete in this genome)
1) UMP <=> UDP. ATP + UMP <=> ADP + UDP (R00158, EC 2.7.4.22). Catalysed by uridylate kinase: pyrH (Cbs_1190).
2) UDP <=> UTP. ATP + UDP <=> ADP + UTP (R00156, EC 2.7.4.6). Catalysed by nucleoside-diphosphate kinase: Cbs_4232.
3) UTP <=> CTP. ATP + UTP + Ammonia <=> ADP + Orthophosphate + CTP (R00571, EC 6.3.4.2). Catalysed by CTP synthase: pyrG (Cbs_0398). Alternatively: ATP + UTP + L-Glutamine + H2O <=> ADP + Orthophosphate + CTP + L-Glutamate (R00573, EC 6.3.4.2). Catalysed by CTP synthase: pyrG.
4) CTP <=> CDP. ATP + CDP <=> ADP + CTP (R00570, EC 2.7.4.6). Catalysed by nucleoside-diphosphate kinase: Cbs_4232.

Glucuronate degradation, glucuronate => pyruvate + glyceraldehyde-3P (module M00061, complete in this genome)
1) D-Glucuronate <=> D-Fructuronate (R01482, EC 5.3.1.12). Catalysed by glucuronate isomerase: Cbs_1832, Cbs_4082, Cbs_4657.
2) D-Fructuronate <=> D-Mannonate. D-Mannonate + NAD+ <=> D-Fructuronate + NADH + H+ (R02454, EC 1.1.1.57). Catalysed by fructuronate reductase: Cbs_4083, Cbs_4658.
3) D-Mannonate <=> 2-Dehydro-3-deoxy-D-gluconate. D-Mannonate <=> 2-Dehydro-3-deoxy-D-gluconate + H2O (R05606, EC 4.2.1.8). Catalysed by mannonate dehydratase: Cbs_2200, Cbs_4084, Cbs_4659; mannonate dehydratase: Cbs_4837.
4) 2-Dehydro-3-deoxy-D-gluconate <=> 2-Dehydro-3-deoxy-6-phospho-D-gluconate. ATP + 2-Dehydro-3-deoxy-D-gluconate <=> ADP + 2-Dehydro-3-deoxy-6-phospho-D-gluconate (R01541, EC 2.7.1.45). Catalysed by 2-dehydro-3-deoxygluconokinase: Cbs_0461, Cbs_1837, Cbs_4648.
5) 2-Dehydro-3-deoxy-6-phospho-D-gluconate <=> Pyruvate + D-Glyceraldehyde 3-phosphate. 2-Dehydro-3-deoxy-6-phospho-D-gluconate <=> D-Glyceraldehyde 3-phosphate + Pyruvate (R05605, EC 4.1.2.14). Catalysed by 2-dehydro-3-deoxyphosphogluconate aldolase / (4S)-4-hydroxy-2-oxoglutarate aldolase: Cbs_0462, Cbs_1836, Cbs_2201.

NAD biosynthesis, aspartate => quinolinate => NAD (module M00115, complete in this genome)
1) L-Aspartate <=> Iminoaspartate. L-Aspartate + Oxygen <=> Iminoaspartate + Hydrogen peroxide (R00481, EC 1.4.3.16). Catalysed by L-aspartate oxidase: Cbs_0793.
2) Iminoaspartate <=> Quinolinate. Quinolinate + 2 H2O + Orthophosphate <=> Iminoaspartate + Glycerone phosphate (R04292, EC 2.5.1.72). Catalysed by quinolinate synthase: Cbs_0792.
3) Quinolinate <=> Nicotinate D-ribonucleotide. Nicotinate D-ribonucleotide + Diphosphate + CO2 <=> Quinolinate + 5-Phospho-alpha-D-ribose 1-diphosphate (R03348, EC 2.4.2.19). Catalysed by nicotinate-nucleotide pyrophosphorylase (carboxylating): Cbs_0794.
4) Nicotinate D-ribonucleotide <=> Deamino-NAD+. ATP + Nicotinate D-ribonucleotide <=> Diphosphate + Deamino-NAD+ (R03005, EC 2.7.7.18). Catalysed by nicotinate-nucleotide adenylyltransferase: nadD (Cbs_0513).
5) Deamino-NAD+ <=> NAD+. ATP + Deamino-NAD+ + L-Glutamine + H2O <=> AMP + Diphosphate + NAD+ + L-Glutamate (R00257, EC 6.3.5.1). Catalysed by NAD+ synthase (glutamine-hydrolysing): Cbs_1044.

Pantothenate biosynthesis, valine/L-aspartate => pantothenate (module M00119, complete in this genome)
1) L-Valine <=> 3-Methyl-2-oxobutanoic acid. Reaction R01214 (Cbs_1043, Cbs_4313), as in step 5 of module M00019.
2) 3-Methyl-2-oxobutanoic acid <=> 2-Dehydropantoate. 5,10-Methylenetetrahydrofolate + 3-Methyl-2-oxobutanoic acid + H2O <=> Tetrahydrofolate + 2-Dehydropantoate (R01226, EC 2.1.2.11). Catalysed by 3-methyl-2-oxobutanoate hydroxymethyltransferase: panB (Cbs_2610).
3) 2-Dehydropantoate <=> (R)-Pantoate. (R)-Pantoate + NADP+ <=> 2-Dehydropantoate + NADPH + H+ (R02472, EC 1.1.1.169). Catalysed by 2-dehydropantoate 2-reductase: Cbs_1233, Cbs_1960, Cbs_3592.
4) New starting compound: L-Aspartate <=> beta-Alanine. L-Aspartate <=> beta-Alanine + CO2 (R00489, EC 4.1.1.11). Catalysed by aspartate 1-decarboxylase: Cbs_2608.
5) (R)-Pantoate + beta-Alanine <=> Pantothenate. ATP + (R)-Pantoate + beta-Alanine <=> AMP + Diphosphate + Pantothenate (R02473, EC 6.3.2.1). Catalysed by pantoate--beta-alanine ligase: panC (Cbs_2609).

Pentose phosphate pathway, non-oxidative phase, fructose-6P => ribose-5P (module M00007, complete in this genome)
1) D-Fructose 6-phosphate + D-Glyceraldehyde 3-phosphate <=> D-Erythrose 4-phosphate + D-Xylulose 5-phosphate (R01067, EC 2.2.1.1). Catalysed by transketolase: Cbs_0224, Cbs_0225, Cbs_0532, Cbs_0545, Cbs_0546, Cbs_2387, Cbs_4453, Cbs_4644, Cbs_4870, Cbs_4871.
2) D-Erythrose 4-phosphate + D-Fructose 6-phosphate <=> Sedoheptulose 7-phosphate + D-Glyceraldehyde 3-phosphate. Sedoheptulose 7-phosphate + D-Glyceraldehyde 3-phosphate <=> D-Erythrose 4-phosphate + D-Fructose 6-phosphate (R08575, EC 2.2.1.2). Catalysed by transaldolase: Cbs_2386, Cbs_2742, Cbs_4454, Cbs_4645.
3) Sedoheptulose 7-phosphate + D-Glyceraldehyde 3-phosphate <=> D-Ribose 5-phosphate + D-Xylulose 5-phosphate (R01641, EC 2.2.1.1). Catalysed by transketolase: Cbs_0224, Cbs_0225, Cbs_0532, Cbs_0545, Cbs_0546, Cbs_2387, Cbs_4453, Cbs_4644, Cbs_4870, Cbs_4871.
4) D-Xylulose 5-phosphate <=> D-Ribulose 5-phosphate. D-Ribulose 5-phosphate <=> D-Xylulose 5-phosphate (R01529, EC 5.1.3.1). Catalysed by ribulose-phosphate 3-epimerase: Cbs_0226, Cbs_0529, Cbs_0547, Cbs_1153.
5) D-Ribulose 5-phosphate <=> D-Ribose 5-phosphate. D-Ribose 5-phosphate <=> D-Ribulose 5-phosphate (R01056, EC 5.3.1.6). Catalysed by ribose 5-phosphate isomerase A: Cbs_0761, Cbs_2367; ribose 5-phosphate isomerase B: Cbs_0227, Cbs_0407, Cbs_0548.

Coenzyme A biosynthesis, pantothenate => CoA (module M00120, complete in this genome)
1) Pantothenate <=> D-4'-Phosphopantothenate. ATP + Pantothenate <=> ADP + D-4'-Phosphopantothenate (R03018, EC 2.7.1.33). Catalysed by type III pantothenate kinase: Cbs_0102.
2) D-4'-Phosphopantothenate <=> (R)-4'-Phosphopantothenoyl-L-cysteine. CTP + D-4'-Phosphopantothenate + L-Cysteine <=> CMP + Diphosphate + (R)-4'-Phosphopantothenoyl-L-cysteine (R04231, EC 6.3.2.5). Catalysed by phosphopantothenoylcysteine decarboxylase / phosphopantothenate---cysteine ligase: Cbs_1143.
3) (R)-4'-Phosphopantothenoyl-L-cysteine <=> Pantetheine 4'-phosphate. (R)-4'-Phosphopantothenoyl-L-cysteine <=> Pantetheine 4'-phosphate + CO2 (R03269, EC 4.1.1.36). Catalysed by phosphopantothenoylcysteine decarboxylase / phosphopantothenate---cysteine ligase: Cbs_1143.
4) Pantetheine 4'-phosphate <=> Dephospho-CoA. ATP + Pantetheine 4'-phosphate <=> Diphosphate + Dephospho-CoA (R03035, EC 2.7.7.3). Catalysed by pantetheine-phosphate adenylyltransferase: Cbs_1160.
5) Dephospho-CoA <=> CoA. ATP + Dephospho-CoA <=> ADP + CoA (R00130, EC 2.7.1.24). Catalysed by dephospho-CoA kinase: coaE (Cbs_0802).

Galacturonate degradation, bacteria, galacturonate => pyruvate + glyceraldehyde-3P (module M00631, complete in this genome)
1) D-Galacturonate <=> D-Tagaturonate (R01983, EC 5.3.1.12). Catalysed by glucuronate isomerase: Cbs_1832, Cbs_4082, Cbs_4657.
2) D-Tagaturonate <=> D-Altronate. D-Altronate + NAD+ <=> D-Tagaturonate + NADH + H+ (R02555, EC 1.1.1.58). Catalysed by tagaturonate reductase: Cbs_1833, Cbs_1838.
3) D-Altronate <=> 2-Dehydro-3-deoxy-D-gluconate. D-Altronate <=> 2-Dehydro-3-deoxy-D-gluconate + H2O (R01540, EC 4.2.1.7). Catalysed by altronate hydrolase: Cbs_1839.
4) 2-Dehydro-3-deoxy-D-gluconate <=> 2-Dehydro-3-deoxy-6-phospho-D-gluconate. Reaction R01541 (Cbs_0461, Cbs_1837, Cbs_4648), as in step 4 of module M00061.
5) 2-Dehydro-3-deoxy-6-phospho-D-gluconate <=> Pyruvate + D-Glyceraldehyde 3-phosphate. Reaction R05605 (Cbs_0462, Cbs_1836, Cbs_2201), as in step 5 of module M00061.

Adenine ribonucleotide biosynthesis, IMP => ADP,ATP (module M00049, complete in this genome)
1) IMP <=> N6-(1,2-Dicarboxyethyl)-AMP. GTP + IMP + L-Aspartate <=> GDP + Orthophosphate + N6-(1,2-Dicarboxyethyl)-AMP (R01135, EC 6.3.4.4). Catalysed by adenylosuccinate synthase: Cbs_2082, Cbs_5074.
2) N6-(1,2-Dicarboxyethyl)-AMP <=> AMP. N6-(1,2-Dicarboxyethyl)-AMP <=> Fumarate + AMP (R01083, EC 4.3.2.2). Catalysed by adenylosuccinate lyase: Cbs_1221.
3) AMP <=> ADP. ATP + AMP <=> 2 ADP (R00127, EC 2.7.4.3). Catalysed by adenylate kinase: adk (Cbs_0172).
4) ADP <=> ATP. ATP + NDP <=> ADP + Nucleoside triphosphate (R00331, EC 2.7.4.6). Catalysed by nucleoside-diphosphate kinase: Cbs_4232.

C1-unit interconversion, prokaryotes (module M00140, complete in this genome)
1) Tetrahydrofolate <=> 5,10-Methylenetetrahydrofolate. 5,10-Methylenetetrahydrofolate + Glycine + H2O <=> Tetrahydrofolate + L-Serine (R00945, EC 2.1.2.1). Catalysed by glycine hydroxymethyltransferase: glyA (Cbs_1868).
2) 5,10-Methylenetetrahydrofolate <=> 5,10-Methenyltetrahydrofolate. 5,10-Methylenetetrahydrofolate + NADP+ <=> 5,10-Methenyltetrahydrofolate + NADPH (R01220, EC 1.5.1.5). Catalysed by methylenetetrahydrofolate dehydrogenase (NADP+) / methenyltetrahydrofolate cyclohydrolase: Cbs_1702.
3) 5,10-Methenyltetrahydrofolate <=> 10-Formyltetrahydrofolate. 5,10-Methenyltetrahydrofolate + H2O <=> 10-Formyltetrahydrofolate + H+ (R01655, EC 3.5.4.9). Catalysed by methylenetetrahydrofolate dehydrogenase (NADP+) / methenyltetrahydrofolate cyclohydrolase: Cbs_1702; methenyltetrahydrofolate cyclohydrolase: Cbs_0990.
4) 10-Formyltetrahydrofolate <=> Tetrahydrofolate. Tetrahydrofolate + Formate + ATP <=> ADP + Orthophosphate + 10-Formyltetrahydrofolate (R00943, EC 6.3.4.3). Catalysed by formate--tetrahydrofolate ligase: Cbs_0101.

Formaldehyde assimilation, ribulose monophosphate pathway (module M00345, complete in this genome)
1) D-Ribulose 5-phosphate + Formaldehyde <=> D-arabino-Hex-3-ulose 6-phosphate (R05338, EC 4.1.2.43). Catalysed by 3-hexulose-6-phosphate synthase: Cbs_4647.
2) D-arabino-Hex-3-ulose 6-phosphate <=> D-Fructose 6-phosphate (R05339, EC 5.3.1.27). Catalysed by 6-phospho-3-hexuloisomerase: Cbs_0530, Cbs_4646.
3) D-Fructose 6-phosphate <=> D-Fructose 1,6-bisphosphate. Reaction R00756 (Cbs_4852, Cbs_0584, Cbs_0998), as in step 3 of module M00001.
4) D-Fructose 1,6-bisphosphate <=> D-Glyceraldehyde 3-phosphate. Reaction R01068 (Cbs_3039, Cbs_1903, Cbs_4551), as in step 4 of module M00001.

Galactose degradation, Leloir pathway, galactose => alpha-D-glucose-1P (module M00632, complete in this genome)
1) D-Galactose <=> alpha-D-Galactose (R10619, EC 5.1.3.3). Catalysed by aldose 1-epimerase: Cbs_3518, Cbs_4465.
2) alpha-D-Galactose <=> alpha-D-Galactose 1-phosphate. ATP + alpha-D-Galactose <=> ADP + alpha-D-Galactose 1-phosphate (R01092, EC 2.7.1.6). Catalysed by galactokinase: Cbs_4419.
3) alpha-D-Galactose 1-phosphate + UDP-glucose <=> UDP-alpha-D-galactose + D-Glucose 1-phosphate. UDP-glucose + alpha-D-Galactose 1-phosphate <=> D-Glucose 1-phosphate + UDP-alpha-D-galactose (R00955, EC 2.7.7.12). Catalysed by UDPglucose--hexose-1-phosphate uridylyltransferase: Cbs_4421.
4) UDP-alpha-D-galactose <=> UDP-glucose. UDP-glucose <=> UDP-alpha-D-galactose (R00291, EC 5.1.3.2). Catalysed by UDP-glucose 4-epimerase: Cbs_4420.

Leucine biosynthesis, 2-oxoisovalerate => 2-oxoisocaproate (module M00432, complete in this genome)
1) 3-Methyl-2-oxobutanoic acid + Acetyl-CoA <=> alpha-Isopropylmalate. alpha-Isopropylmalate + CoA <=> Acetyl-CoA + 3-Methyl-2-oxobutanoic acid + H2O (R01213, EC 2.3.3.13). Catalysed by 2-isopropylmalate synthase: Cbs_0213, Cbs_2175.
2) alpha-Isopropylmalate => (2R,3S)-3-Isopropylmalate. alpha-Isopropylmalate <=> 2-Isopropylmaleate + H2O (R03968, EC 4.2.1.33). Catalysed by 3-isopropylmalate/(R)-2-methylmalate dehydratase large subunit: Cbs_0214; 3-isopropylmalate/(R)-2-methylmalate dehydratase small subunit: leuD (Cbs_0215). Then: (2R,3S)-3-Isopropylmalate <=> 2-Isopropylmaleate + H2O (R04001, EC 4.2.1.33). Catalysed by 3-isopropylmalate/(R)-2-methylmalate dehydratase large subunit: Cbs_0214; 3-isopropylmalate/(R)-2-methylmalate dehydratase small subunit: leuD.
3) (2R,3S)-3-Isopropylmalate <=> 4-Methyl-2-oxopentanoate. (2R,3S)-3-Isopropylmalate + NAD+ <=> (2S)-2-Isopropyl-3-oxosuccinate + NADH + H+ (R04426, EC 1.1.1.85). Catalysed by 3-isopropylmalate dehydrogenase: Cbs_0216. Then: 4-Methyl-2-oxopentanoate + CO2 <=> (2S)-2-Isopropyl-3-oxosuccinate (R01652). Non-enzymatic.

Fatty acid biosynthesis, initiation (module M00082, complete in this genome)
1) Acetyl-CoA <=> Malonyl-CoA. ATP + Acetyl-CoA + HCO3- <=> ADP + Orthophosphate + Malonyl-CoA (R00742, EC 6.4.1.2). Catalysed by acetyl-CoA carboxylase, biotin carboxylase subunit: Cbs_1075, Cbs_2754; acetyl-CoA carboxylase carboxyl transferase subunit alpha: Cbs_1077; acetyl-CoA carboxylase carboxyl transferase subunit beta: Cbs_1076; acetyl-CoA carboxylase biotin carboxyl carrier protein: Cbs_1073, Cbs_2755.
2) Malonyl-CoA <=> Malonyl-[acyl-carrier protein]. Malonyl-CoA + Acyl-carrier protein <=> CoA + Malonyl-[acyl-carrier protein] (R01626, EC 2.3.1.39). Catalysed by [acyl-carrier-protein] S-malonyltransferase: Cbs_0257, Cbs_1070.
3) From the substrate of step 1: Acetyl-CoA <=> Acetyl-[acyl-carrier protein]. Reaction R01624. No gene is listed for this step.
4) Acetyl-[acyl-carrier protein] + Malonyl-[acyl-carrier protein] <=> Acetoacetyl-[acp]. Reaction R04355 (Cbs_1072, Cbs_3989), as in step 1 of module M00083.
Alternative to steps 3-4: Acetyl-CoA + Malonyl-[acyl-carrier protein] <=> Acetoacetyl-[acp]. Acetyl-CoA + Malonyl-[acyl-carrier protein] <=> Acetoacetyl-[acp] + CoA + CO2 (R10707, EC 2.3.1.180). Catalysed by 3-oxoacyl-[acyl-carrier-protein] synthase III: Cbs_1068, Cbs_4032.

dTDP-L-Rha biosynthesis, Glc-1P => dTDP-L-Rha (module M00793, complete in this genome)
1) D-Glucose 1-phosphate <=> dTDP-glucose. dTTP + D-Glucose 1-phosphate <=> Diphosphate + dTDP-glucose (R02328, EC 2.7.7.24). Catalysed by glucose-1-phosphate thymidylyltransferase: Cbs_2602, Cbs_4756.
2) dTDP-glucose <=> dTDP-4-oxo-6-deoxy-D-glucose. dTDP-glucose <=> dTDP-4-oxo-6-deoxy-D-glucose + H2O (R06513, EC 4.2.1.46). Catalysed by dTDP-glucose 4,6-dehydratase: Cbs_2578, Cbs_4754.
3) dTDP-4-oxo-6-deoxy-D-glucose <=> dTDP-4-dehydro-beta-L-rhamnose (R06514, EC 5.1.3.13). Catalysed by dTDP-4-dehydrorhamnose 3,5-epimerase: Cbs_2601, Cbs_4755.
4) dTDP-4-dehydro-beta-L-rhamnose <=> dTDP-L-rhamnose. dTDP-L-rhamnose + NADP+ <=> dTDP-4-dehydro-beta-L-rhamnose + NADPH + H+ (R02777, EC 1.1.1.133). Catalysed by dTDP-4-dehydrorhamnose reductase: Cbs_2579, Cbs_4752.

Glycogen biosynthesis, glucose-1P => glycogen/starch (module M00854, complete in this genome)
1) D-Glucose 1-phosphate <=> UDP-glucose. UTP + D-Glucose 1-phosphate <=> Diphosphate + UDP-glucose (R00289, EC 2.7.7.9). Catalysed by UTP--glucose-1-phosphate uridylyltransferase: Cbs_1727, Cbs_4618.
2) UDP-glucose <=> Amylose. Reaction R00292. No gene is listed for this step.
3) From the substrate of step 1: D-Glucose 1-phosphate <=> ADP-glucose. ATP + D-Glucose 1-phosphate <=> Diphosphate + ADP-glucose (R00948, EC 2.7.7.27). Catalysed by glucose-1-phosphate adenylyltransferase: Cbs_4904, glgC (Cbs_4905).
4) ADP-glucose <=> Amylose. ADP-glucose + Amylose <=> ADP + Amylose (R02421, EC 2.4.1.21). Catalysed by starch synthase: glgA (Cbs_4908).
5) Amylose <=> Starch (R02110, EC 2.4.1.18). Catalysed by 1,4-alpha-glucan branching enzyme: Cbs_4909.

Thiamine salvage pathway, HMP/HET => TMP (module M00899, complete in this genome)
1) 5-(2-Hydroxyethyl)-4-methylthiazole <=> 4-Methyl-5-(2-phosphooxyethyl)thiazole. ATP + 5-(2-Hydroxyethyl)-4-methylthiazole <=> ADP + 4-Methyl-5-(2-phosphooxyethyl)thiazole (R04448, EC 2.7.1.50). Catalysed by hydroxyethylthiazole kinase: Cbs_4488.
2) New starting compound: 4-Amino-5-hydroxymethyl-2-methylpyrimidine <=> 4-Amino-2-methyl-5-(phosphooxymethyl)pyrimidine. ATP + 4-Amino-5-hydroxymethyl-2-methylpyrimidine <=> ADP + 4-Amino-2-methyl-5-(phosphooxymethyl)pyrimidine (R03471, EC 2.7.1.49). Catalysed by hydroxymethylpyrimidine/phosphomethylpyrimidine kinase: Cbs_4490.
3) 4-Amino-2-methyl-5-(phosphooxymethyl)pyrimidine <=> 4-Amino-5-hydroxymethyl-2-methylpyrimidine diphosphate. ATP + 4-Amino-2-methyl-5-(phosphooxymethyl)pyrimidine <=> ADP + 4-Amino-5-hydroxymethyl-2-methylpyrimidine diphosphate (R04509, EC 2.7.4.7). Catalysed by hydroxymethylpyrimidine/phosphomethylpyrimidine kinase: Cbs_4490.
4) 4-Amino-5-hydroxymethyl-2-methylpyrimidine diphosphate + 4-Methyl-5-(2-phosphooxyethyl)thiazole <=> Thiamin monophosphate. 4-Amino-5-hydroxymethyl-2-methylpyrimidine diphosphate + 4-Methyl-5-(2-phosphooxyethyl)thiazole <=> Diphosphate + Thiamin monophosphate (R03223, EC 2.5.1.3). Catalysed by thiamine-phosphate pyrophosphorylase: Cbs_4487.

Serine biosynthesis, glycerate-3P => serine (module M00020, complete in this genome)
1) 3-Phospho-D-glycerate <=> 3-Phosphonooxypyruvate. 3-Phospho-D-glycerate + NAD+ <=> 3-Phosphonooxypyruvate + NADH + H+ (R01513, EC 1.1.1.95). Catalysed by D-3-phosphoglycerate dehydrogenase / 2-oxoglutarate reductase: Cbs_4927.
2) 3-Phosphonooxypyruvate <=> O-Phospho-L-serine. O-Phospho-L-serine + 2-Oxoglutarate <=> 3-Phosphonooxypyruvate + L-Glutamate (R04173, EC 2.6.1.52). Catalysed by phosphoserine aminotransferase: Cbs_0075.
3) O-Phospho-L-serine <=> L-Serine. O-Phospho-L-serine + H2O <=> L-Serine + Orthophosphate (R00582, EC 3.1.3.3). Catalysed by phosphoserine phosphatase: Cbs_1719.

C10-C20 isoprenoid biosynthesis, bacteria (module M00364, complete in this genome)
1) Dimethylallyl diphosphate + Isopentenyl diphosphate <=> Geranyl diphosphate. Dimethylallyl diphosphate + Isopentenyl diphosphate <=> Diphosphate + Geranyl diphosphate (R01658, EC 2.5.1.1). Catalysed by geranylgeranyl diphosphate synthase, type II: Cbs_1705.
2) Geranyl diphosphate + Isopentenyl diphosphate <=> trans,trans-Farnesyl diphosphate. Geranyl diphosphate + Isopentenyl diphosphate <=> Diphosphate + trans,trans-Farnesyl diphosphate (R02003, EC 2.5.1.10). Catalysed by geranylgeranyl diphosphate synthase, type II: Cbs_1705.
3) trans,trans-Farnesyl diphosphate + Isopentenyl diphosphate <=> Geranylgeranyl diphosphate. trans,trans-Farnesyl diphosphate + Isopentenyl diphosphate <=> Diphosphate + Geranylgeranyl diphosphate (R02061, EC 2.5.1.29). Catalysed by geranylgeranyl diphosphate synthase, type II: Cbs_1705.

Proline biosynthesis, glutamate => proline (module M00015, complete in this genome)
1) L-Glutamate <=> L-Glutamyl 5-phosphate. ATP + L-Glutamate <=> ADP + L-Glutamyl 5-phosphate (R00239, EC 2.7.2.11). Catalysed by glutamate 5-kinase: Cbs_0024.
2) L-Glutamyl 5-phosphate <=> L-Glutamate 5-semialdehyde. L-Glutamate 5-semialdehyde + Orthophosphate + NADP+ <=> L-Glutamyl 5-phosphate + NADPH + H+ (R03313, EC 1.2.1.41). Catalysed by glutamate-5-semialdehyde dehydrogenase: proA (Cbs_0025).
3) L-Glutamate 5-semialdehyde <=> (S)-1-Pyrroline-5-carboxylate. L-Glutamate 5-semialdehyde <=> (S)-1-Pyrroline-5-carboxylate + H2O (R03314). Non-enzymatic.
4) (S)-1-Pyrroline-5-carboxylate <=> L-Proline. L-Proline + NADP+ <=> (S)-1-Pyrroline-5-carboxylate + NADPH + H+ (R01251, EC 1.5.1.2). Catalysed by pyrroline-5-carboxylate reductase: Cbs_5077.

Phosphatidylethanolamine (PE) biosynthesis, PA => PS => PE (module M00093, complete in this genome)
1) Phosphatidate <=> CDP-diacylglycerol. CTP + Phosphatidate <=> Diphosphate + CDP-diacylglycerol (R01799, EC 2.7.7.41). Catalysed by phosphatidate cytidylyltransferase: Cbs_1193.
2) CDP-diacylglycerol <=> Phosphatidylserine. CDP-diacylglycerol + L-Serine <=> CMP + Phosphatidylserine (R01800, EC 2.7.8.8). Catalysed by CDP-diacylglycerol---serine O-phosphatidyltransferase: Cbs_0572.
3) Phosphatidylserine <=> Phosphatidylethanolamine. Phosphatidylserine <=> Phosphatidylethanolamine + CO2 (R02055, EC 4.1.1.65). Catalysed by phosphatidylserine decarboxylase: Cbs_0018.

Arginine biosynthesis, ornithine => arginine (module M00844, complete in this genome)
1) Carbamoyl phosphate + L-Ornithine <=> L-Citrulline. Carbamoyl phosphate + L-Ornithine <=> Orthophosphate + L-Citrulline (R01398, EC 2.1.3.3). Catalysed by ornithine carbamoyltransferase: Cbs_2446, Cbs_4521.
2) L-Citrulline + L-Aspartate <=> N-(L-Arginino)succinate. ATP + L-Citrulline + L-Aspartate <=> AMP + Diphosphate + N-(L-Arginino)succinate (R01954, EC 6.3.4.5). Catalysed by argininosuccinate synthase: Cbs_4515.
3) N-(L-Arginino)succinate <=> L-Arginine + Fumarate. N-(L-Arginino)succinate <=> Fumarate + L-Arginine (R01086, EC 4.3.2.1). Catalysed by argininosuccinate lyase: Cbs_4516.

Heme biosynthesis, archaea, siroheme => heme (module M00847, complete in this genome)
1) Siroheme <=> 12,18-Didecarboxysiroheme. Siroheme <=> 12,18-Didecarboxysiroheme + 2 CO2 (R12000, EC 4.1.1.111). Catalysed by siroheme decarboxylase: Cbs_2009, Cbs_2010.
2) 12,18-Didecarboxysiroheme <=> Fe-coproporphyrin III (R12001). Catalysed by Fe-coproporphyrin III synthase: Cbs_2007.
3) Fe-coproporphyrin III <=> Heme. Fe-coproporphyrin III + 2 S-Adenosyl-L-methionine <=> Heme + 2 CO2 + 2 5'-Deoxyadenosine + 2 L-Methionine (R12002, EC 1.3.98.6). Catalysed by AdoMet-dependent heme synthase: Cbs_2008.

Cysteine biosynthesis, serine => cysteine (module M00021, complete in this genome)
1) L-Serine <=> O-Acetyl-L-serine. L-Serine + Acetyl-CoA <=> O-Acetyl-L-serine + CoA (R00586, EC 2.3.1.30). Catalysed by serine O-acetyltransferase: Cbs_0247, Cbs_0578.
2) O-Acetyl-L-serine + Hydrogen sulfide <=> L-Cysteine. O-Acetyl-L-serine + Hydrogen sulfide <=> L-Cysteine + Acetate (R00897, EC 2.5.1.47). Catalysed by cysteine synthase: Cbs_0577, Cbs_0630.

GABA biosynthesis, eukaryotes, putrescine => GABA (module M00135, complete in this genome)
1) Putrescine <=> N-Acetylputrescine. Reaction R01156. No gene is listed for this step.
2) N-Acetylputrescine <=> N4-Acetylaminobutanal. N-Acetylputrescine + H2O + Oxygen <=> N4-Acetylaminobutanal + Ammonia + Hydrogen peroxide (R04025, EC 1.4.3.4). Catalysed by monoamine oxidase: Cbs_2598, Cbs_4105.
